AGORA 1.03 Listeria grayi DSM 20601: Tetrahydrobiopterin metabolism
Organism: Listeria grayi DSM 20601
3 reactions and 2 genes.

1. 6, 7-Dihydropteridine Reductase (DHPR), EC 1.5.1.34
   6,7-dihydrobiopterin + H+ + NADH → NAD+ + 5,6,7,8-tetrahydrobiopterin  (cytosol)
   Genes: 525367.9.peg.1438

2. GTP Cyclohydrolase I (GTPCI), EC 3.5.4.16
   GTP + H2O → 7,8-dihydroneopterin 3-triphosphate(4-) + Formate + H+  (cytosol)
   Genes: 525367.9.peg.1711

3. NADPH:6, 7-Dihydropteridine Oxidoreductase Ec:1.5.1.34 (r0398)
   6,7-dihydrobiopterin + H+ + NADPH → NADP+ + 5,6,7,8-tetrahydrobiopterin  (cytosol)
   Genes: 525367.9.peg.1438